Gut microbiome atlas model msp_0422: Ubiquinone and other terpenoid-quinone biosynthesis
Organism: Romboutsia timonensis (metagenomic species pangenome msp_0422)
7 reactions.
The model file names no subsystems; reactions are grouped by the subsystem or pathway that their identifiers have in BiGG, VMH, KEGG or MetaCyc, so a group may be only a fragment of its pathway.

1. L-Tyrosine:2-oxoglutarate aminotransferase (rxn00527), EC 2.6.1.1, 2.6.1.1, 2.6.1.9, 2.6.1.5, 2.6.1.57, 2.6.1.9
   2-Oxoglutarate + L-Tyrosine <-> L-Glutamate + p-hydroxyphenylpyruvate  (cytosol)

2. 4-Hydroxybenzoyl-CoA hydrolase (rxn00965), EC 3.1.2.23
   H2O + 4-Hydroxybenzoyl-CoA -> CoA + H+ + 4-Hydroxybenzoate  (cytosol)

3. Octaprenyl-hydroxybenzoate decarboxylase (rxn03393), EC 4.1.1.-
   H+ + 3-Octaprenyl-4-hydroxybenzoate -> CO2 + 2-Octaprenylphenol  (cytosol)

4. rxn03397, EC 2.1.1.-
   S-Adenosyl-L-methionine + 2-Octaprenyl-6-methoxy-1,4-benzoquinone -> S-Adenosyl-homocysteine + H+ + 2-Octaprenyl-3-methyl-6-methoxy-1,4-benzoquinone  (cytosol)

5. rxn04674, EC 2.1.1.-
   S-Adenosyl-L-methionine + Demethylphylloquinone -> S-Adenosyl-homocysteine + H+ + Vitamin K1  (cytosol)

6. s-adenosylmethione:2-demethylmenaquinol methyltransferase (rxn06831), EC 2.1.1.-
   S-Adenosyl-L-methionine + H+ + 2dmmq7 -> S-Adenosyl-homocysteine + mql7  (cytosol)

7. rxn11642, EC 4.1.1.-
   CO2 + 2-Polyprenylphenol <-> H+ + 4-Hydroxy-3-polyprenylbenzoate  (cytosol)